De Novo Triacylglycerol Biosynthesis TG(22:5(4Z,7Z,10Z,13Z,16Z)/22:6(4Z,7Z,10Z,13Z,16Z,19Z)/24:0) (SMP0077126, PW078142)

Organism: Bos taurus
Category: Metabolic

Description:
A triglyceride (TG, triacylglycerol, TAG, or triacylglyceride) is an ester derived from glycerol and three fatty acids. Triglycerides are the main constituents of body fat in humans and other animals, as well as vegetable fat. They are also present in the blood to enable the bidirectional transference of adipose fat and blood glucose from the liver, and are a major component of human skin oils (Wikipedia). De novo biosynthesis of triglycerides is also known as the phosphatidic acid pathway, and it is mainly associated with the liver and adipose tissue. All membrane-localized enzymes are coloured dark green in the image. First, dihydroxyacetone phosphate (or glycerone phosphate) from glycolysis is used by the cytosolic enzyme glycerol-3-phosphate dehydrogenase [NAD(+)] to synthesize sn-glycerol 3-phosphate. Second, the mitochondrial outer membrane enzyme glycerol-3-phosphate acyltransferase esterifies an acyl-group to the sn-1 position of sn-glycerol 3-phosphate to form 1-acyl-sn-glycerol 3-phosphate (lysophosphatidic acid or LPA). The next three steps are localized to the endoplasmic reticulum membrane. The enzyme 1-acyl-sn-glycerol-3-phosphate acyltransferase converts LPA into phosphatidic acid (1,2-diacyl-sn-glycerol 3-phosphate) by esterifying an acyl-group to the sn-2 position of the glycerol backbone. Next, magnesium-dependent phosphatidate phosphatase catalyzes the conversion of phosphatidic acid into diacylglycerol. Last, the enzyme diacylglycerol O-acyltransferase synthesizes triacylglycerol from diacylglycerol and a fatty acyl-CoA.

Reactions and transport:
1. NADH + Dihydroxyacetone phosphate + Hydrogen Ion => NAD + Glycerol 3-phosphate; catalysed by Glycerol-3-phosphate dehydrogenase [NAD(+)], cytoplasmic (GPD1)
2. Osbondoyl-CoA + Glycerol 3-phosphate => Coenzyme A + LPA(22:5(4Z,7Z,10Z,13Z,16Z)/0:0); catalysed by Dihydroxyacetone phosphate acyltransferase (GNPAT)
3. Transport: LPA(22:5(4Z,7Z,10Z,13Z,16Z)/0:0) [Mitochondrial Outer Membrane] => LPA(22:5(4Z,7Z,10Z,13Z,16Z)/0:0) [Endoplasmic Reticulum Membrane]
4. Docosahexaenoyl-CoA + LPA(22:5(4Z,7Z,10Z,13Z,16Z)/0:0) => Coenzyme A + PA(22:5(4Z,7Z,10Z,13Z,16Z)/22:6(4Z,7Z,10Z,13Z,16Z,19Z)); catalysed by 1-acyl-sn-glycerol-3-phosphate acyltransferase alpha (AGPAT1)
5. Water + PA(22:5(4Z,7Z,10Z,13Z,16Z)/22:6(4Z,7Z,10Z,13Z,16Z,19Z)) => DG(22:5(4Z,7Z,10Z,13Z,16Z)/22:6(4Z,7Z,10Z,13Z,16Z,19Z)/0:0) + Phosphate; catalysed by Lipin 1 (LPIN1)
6. Tetracosanoyl-CoA + DG(22:5(4Z,7Z,10Z,13Z,16Z)/22:6(4Z,7Z,10Z,13Z,16Z,19Z)/0:0) => Coenzyme A + TG(22:5(4Z,7Z,10Z,13Z,16Z)/22:6(4Z,7Z,10Z,13Z,16Z,19Z)/24:0); catalysed by Diacylglycerol O-acyltransferase 1 (DGAT1)

Linked pathways:
Glycolysis via Dihydroxyacetone phosphate

Proteins:
Glycerol-3-phosphate dehydrogenase [NAD(+)], cytoplasmic (GPD1, Q5EA88); Dihydroxyacetone phosphate acyltransferase (GNPAT, A4IF87); Lipin 1 (LPIN1, E1BPE8); Diacylglycerol O-acyltransferase 1 (DGAT1, Q8MK44); 1-acyl-sn-glycerol-3-phosphate acyltransferase alpha (AGPAT1, Q95JH2)

Metabolites:
Coenzyme A; DG(22:5(4Z,7Z,10Z,13Z,16Z)/22:6(4Z,7Z,10Z,13Z,16Z,19Z)/0:0); Dihydroxyacetone phosphate; Docosahexaenoyl-CoA; Glycerol 3-phosphate; Hydrogen Ion; LPA(22:5(4Z,7Z,10Z,13Z,16Z)/0:0); NAD; NADH; Osbondoyl-CoA; PA(22:5(4Z,7Z,10Z,13Z,16Z)/22:6(4Z,7Z,10Z,13Z,16Z,19Z)); Phosphate; TG(22:5(4Z,7Z,10Z,13Z,16Z)/22:6(4Z,7Z,10Z,13Z,16Z,19Z)/24:0); Tetracosanoyl-CoA; Water